AGORA2 Enterococcus faecium UAA210: Arginine and proline metabolism
Organism: Enterococcus faecium UAA210
13 reactions and 16 genes.

1. 5-deoxyadenosine nuclosidase
   5-Deoxyadenosine + H2O => 5-deoxyribose + Adenine  (cytosol)

2. Agmantine deiminase, EC 3.5.3.12
   agmatinium(2+) + H2O => N-Carbamoylputrescine + Ammonium  (cytosol)
   Genes: UE9_RS08580 or UE9_RS08570

3. Arginine deiminase, EC 3.5.3.6
   L-arginine + H2O => L-citrulline + Ammonium  (cytosol)
   Genes: UE9_RS12740

4. Carbamate kinase, EC 2.7.2.2
   ATP + CO2 + Ammonium <=> ADP + Carbamoyl phosphate + 2 H+  (cytosol)
   Genes: UE9_RS08575 or UE9_RS12730

5. L-Erythro-4-Hydroxyglutamate:2-Oxoglutarate Aminotransferase, EC 2.6.1.1
   2-Oxoglutarate + erythro-4-hydroxy-L-glutamate(1-) => 4-hydroxy-2-oxoglutarate(2-) + L-glutamate  (cytosol)
   Genes: UE9_RS13260 or UE9_RS14010 or UE9_RS14980

6. 2-dehydro-3-deoxy-phosphogluconate aldolase, EC 4.1.2.14
   4-hydroxy-2-oxoglutarate(2-) <=> glyoxylate + Pyruvate  (cytosol)
   Genes: (UE9_RS04550 or UE9_RS11745) and UE9_RS04550

7. glutamate 5-kinase, EC 2.7.2.11
   ATP + L-glutamate => ADP + L-Glutamate 5-phosphate  (cytosol)
   Genes: 1158635.3.2466.peg

8. Glutamate-5-semialdehyde dehydrogenase, reversible, EC 1.2.1.41
   L-Glutamate 5-phosphate + H+ + NADPH <=> L-Glutamate 5-semialdehyde + NADP+ + phosphate  (cytosol)
   Genes: 1158635.3.2467.peg

9. ornithine transacetylase, EC 2.3.1.35
   N(2)-acetyl-L-ornithine + L-glutamate <=> N-acetyl-L-glutamate(2-) + Ornithine  (cytosol)
   Genes: 1158635.3.1770_17.peg

10. ornithine cyclodeaminase, EC 4.3.1.12
   Ornithine => Ammonium + L-proline  (cytosol)
   Genes: 1158635.3.1789.peg

11. L-ProlineNADP+ 5-oxidoreductase, EC 1.5.1.2
   NADP+ + L-proline <=> 1-Pyrroline-5-carboxylate + 2 H+ + NADPH  (cytosol)
   Genes: UE9_RS05790

12. L-ProlineNAD+ 5-Oxidoreductase, EC 1.5.1.2, 1.5.99.8
   NAD+ + L-proline => 1-Pyrroline-5-carboxylate + 2 H+ + NADH  (cytosol)
   Genes: UE9_RS05790

13. methylthioadenosine nucleosidase, EC 3.2.2.16
   5-Methylthioadenosine + H2O => 5-Methylthio-D-ribose + Adenine  (cytosol)
   Genes: UE9_RS15040 and UE9_RS15040